# Isoleucine Biosynthesis (SMP0399361, PW410318)

Organism: Anaerobiospirillum succiniciproducens DSM 6400
Category: Metabolite Pathway / Metabolic
Propagated by homology from SMP0000838

## Summary
Isoleucine biosynthesis begins with L-threonine from the threonine biosynthesis pathway. L-threonine interacts with threonine dehydratase biosynthetic releasing water, a hydrogen ion and (2Z)-2-aminobut-2-enoate. The latter is isomerized into a 2-iminobutanoate which interacts with water and a hydrogen ion spontaneously, resulting in the release of ammonium and 2-ketobutyric acid. 2-ketobutyric acid reacts with pyruvic acid and hydrogen ions through an acetohydroxybutanoate synthase / acetolactate synthase 2 resulting in carbon dioxide and (S)-2-Aceto-2-hydroxybutanoic acid. (S)-2-Aceto-2-hydroxybutanoic acid is reduced by an NADPH driven acetohydroxy acid isomeroreductase releasing NADP and acetohydroxy acid isomeroreductase. The latter compound is dehydrated by a dihydroxy acid dehydratase resulting in 3-methyl-2-oxovaleric acid. This compound reacts in a reversible reaction with L-glutamic acid through a Branched-chain-amino-acid aminotransferase resulting in oxoglutaric acid and L-isoleucine. L-isoleucine can also be transported into the cytoplasm through two different methods: a branched chain amino acid ABC transporter or a branched chain amino acid transporter BrnQy.